De Novo Triacylglycerol Biosynthesis TG(16:0/22:4(7Z,10Z,13Z,16Z)/20:0) (SMP0152035)

Organism: Bos taurus
Category: Metabolite Pathway / Metabolic
Propagated by homology from SMP0018047

Reactions among these elements:
1. Dihydroxyacetone phosphate + NADH => Glycerol 3-phosphate + NAD; catalysed by Glycerol-3-phosphate dehydrogenase [NAD(+)], cytoplasmic (GPD1)
2. LysoPA(16:0/0:0) + Adrenoyl-CoA => Coenzyme A + PA(16:0/22:4(7Z,10Z,13Z,16Z)); catalysed by 1-Acyl-sn-glycerol-3-phosphate acyltransferase (AGPAT1)
3. PA(16:0/22:4(7Z,10Z,13Z,16Z)) + Water => DG(16:0/22:4(7Z,10Z,13Z,16Z)/0:0) + Phosphate; catalysed by Phosphatidate phosphatase
4. DG(16:0/22:4(7Z,10Z,13Z,16Z)/0:0) + Eicosanoyl-CoA => TG(16:0/22:4(7Z,10Z,13Z,16Z)/20:0) + Coenzyme A; catalysed by Diacylglycerol O-acyltransferase

Proteins:
Glycerol-3-phosphate dehydrogenase [NAD(+)], cytoplasmic (GPD1, Q5EA88)

Metabolites:
Adrenoyl-CoA; Coenzyme A; DG(16:0/22:4(7Z,10Z,13Z,16Z)/0:0); Dihydroxyacetone phosphate; Eicosanoyl-CoA; Glycerol 3-phosphate; Hydrogen Ion; LysoPA(16:0/0:0); NAD; NADH; PA(16:0/22:4(7Z,10Z,13Z,16Z)); Phosphate; TG(16:0/22:4(7Z,10Z,13Z,16Z)/20:0); Water

Summary:
A triglyceride (TG, triacylglycerol, TAG, or triacylglyceride) is an ester derived from glycerol and three fatty acids. Triglycerides are the main constituents of body fat in humans and other animals, as well as vegetable fat. They are also present in the blood to enable the bidirectional transference of adipose fat and blood glucose from the liver, and are a major component of human skin oils. (Wikipedia) De novo biosynthesis of triglycerides is also known as the phosphatidic acid pathway, and it is mainly associated with the liver and adipose tissue. All membrane-localized enzymes are coloured dark green in the image. First, dihydroxyacetone phosphate (or glycerone phosphate) from glycolysis is used by the cytosolic enzyme glycerol-3-phosphate dehydrogenase [NAD(+)] to synthesize sn-glycerol 3-phosphate. Second, the mitochondrial outer membrane enzyme glycerol-3-phosphate acyltransferase esterifies an acyl-group to the sn-1 position of sn-glycerol 3-phosphate to form 1-acyl-sn-glycerol 3-phosphate (lysophosphatidic acid or LPA). The next three steps are localized to the endoplasmic reticulum membrane. The enzyme 1-acyl-sn-glycerol-3-phosphate acyltransferase converts LPA into phosphatidic acid (1,2-diacyl-sn-glycerol 3-phosphate) by esterifying an acyl-group to the sn-2 position of the glycerol backbone. Next, magnesium-dependent phosphatidate phosphatase catalyzes the conversion of phosphatidic acid into diacylglycerol. Last, the enzyme diacylglycerol O-acyltransferase synthesizes triacylglycerol from diacylglycerol and a fatty acyl-CoA.

References:
PMID 16305752, PMID 16276094, PMID 11860120, PMID 19393038, PMID 11827942, PMID 12077321